1334 (emmaatlls/git_repository_emma): Central Metabolism
Organism: an organism or community that the file does not name
6 reactions and 10 genes.
The model file names no subsystems; reactions are grouped by the subsystem or pathway that their identifiers have in BiGG, VMH, KEGG or MetaCyc, so a group may be only a fragment of its pathway.

- 3-Hydroxypropanal + H+ + NADH ⇌ 1,3-Propanediol + NAD+ in the cytosol. 1,3-propanediol dehydrogenase (EC 1.1.1.202), encoded by BIPGIN_04241.
- FAD + Glycerol 3-phosphate ⇌ Dihydroxyacetone phosphate + FADH2 in the cytosol. Glycerol-3-phosphate dehydrogenase (FAD) (EC 1.1.5.3, 1.1.99.5), encoded by BIPGIN_03620.
- Butanoyl-CoA ⇌ Isobutyryl-CoA in the cytosol. Isobutyryl-CoA mutase (EC 5.4.99.13), no gene assigned.
- Myo-Inositol + NAD+ → 2-Inosose + H+ + NADH in the cytosol. Inositol 2-dehydrogenase (EC 1.1.1.18), encoded by BIPGIN_00697 or BIPGIN_01663 or BIPGIN_01987.
- Acetoacetate + Succinyl-CoA ⇌ Acetoacetyl-CoA + Succinate in the cytosol. 3-oxoacid CoA-transferase (Succinyl-CoA: acetoacetate) (EC 2.8.3.5), encoded by BIPGIN_01027 or (BIPGIN_00129 and BIPGIN_00130) or (BIPGIN_00129 and BIPGIN_01027) or (BIPGIN_01027 and BIPGIN_01028).
- ATP + Phosphate + Pyruvate → AMP + H+ + Phosphoenolpyruvate + Diphosphate in the cytosol. Pyruvate,phosphate dikinase. (EC 2.7.9.1), encoded by BIPGIN_02972.

Genes: BIPGIN_04241, BIPGIN_03620, BIPGIN_00697, BIPGIN_01663, BIPGIN_01987, BIPGIN_01027, BIPGIN_00129, BIPGIN_00130, BIPGIN_01028, BIPGIN_02972